Organism: Mus musculus
Category: Metabolic

Summary
A triglyceride (TG, triacylglycerol, TAG, or triacylglyceride) is an ester derived from glycerol and three fatty acids. Triglycerides are the main constituents of body fat in humans and other animals, as well as vegetable fat. They are also present in the blood to enable the bidirectional transference of adipose fat and blood glucose from the liver, and are a major component of human skin oils (Wikipedia). De novo biosynthesis of triglycerides is also known as the phosphatidic acid pathway, and it is mainly associated with the liver and adipose tissue. All membrane-localized enzymes are coloured dark green in the image. First, dihydroxyacetone phosphate (or glycerone phosphate) from glycolysis is used by the cytosolic enzyme glycerol-3-phosphate dehydrogenase [NAD(+)] to synthesize sn-glycerol 3-phosphate. Second, the mitochondrial outer membrane enzyme glycerol-3-phosphate acyltransferase esterifies an acyl-group to the sn-1 position of sn-glycerol 3-phosphate to form 1-acyl-sn-glycerol 3-phosphate (lysophosphatidic acid or LPA). The next three steps are localized to the endoplasmic reticulum membrane. The enzyme 1-acyl-sn-glycerol-3-phosphate acyltransferase converts LPA into phosphatidic acid (1,2-diacyl-sn-glycerol 3-phosphate) by esterifying an acyl-group to the sn-2 position of the glycerol backbone. Next, magnesium-dependent phosphatidate phosphatase catalyzes the conversion of phosphatidic acid into diacylglycerol. Last, the enzyme diacylglycerol O-acyltransferase synthesizes triacylglycerol from diacylglycerol and a fatty acyl-CoA.

Steps
1. NADH + Dihydroxyacetone phosphate + Hydrogen Ion => NAD + Glycerol 3-phosphate; catalyst: Glycerol-3-phosphate dehydrogenase [NAD(+)], cytoplasmic (Gpd1)
2. alpha-Linolenoyl-CoA + Glycerol 3-phosphate => Coenzyme A + LPA(18:3(9Z,12Z,15Z)/0:0); catalyst: Glycerol-3-phosphate acyltransferase 1, mitochondrial (Gpam)
3. Transport: LPA(18:3(9Z,12Z,15Z)/0:0) [Mitochondrial Outer Membrane] => LPA(18:3(9Z,12Z,15Z)/0:0) [Endoplasmic Reticulum Membrane]
4. Gondoyl-CoA + LPA(18:3(9Z,12Z,15Z)/0:0) => Coenzyme A + PA(18:3(9Z,12Z,15Z)/20:1(11Z)); catalyst: 1-acyl-sn-glycerol-3-phosphate acyltransferase beta (Agpat2)
5. PA(18:3(9Z,12Z,15Z)/20:1(11Z)) + Water => DG(18:3(9Z,12Z,15Z)/20:1(11Z)/0:0) + Phosphate; catalyst: Phosphatidate phosphatase LPIN1 (Lpin1)
6. Docosahexaenoyl-CoA + DG(18:3(9Z,12Z,15Z)/20:1(11Z)/0:0) => Coenzyme A + TG(18:3(9Z,12Z,15Z)/20:1(11Z)/22:6(4Z,7Z,10Z,13Z,16Z,19Z)); catalyst: Diacylglycerol O-acyltransferase 1 (Dgat1)

Linked pathways
Glycolysis via Dihydroxyacetone phosphate

Proteins
Diacylglycerol O-acyltransferase 1 (Dgat1, Q9Z2A7); Glycerol-3-phosphate acyltransferase 1, mitochondrial (Gpam, Q61586); Phosphatidate phosphatase LPIN1 (Lpin1, Q91ZP3); 1-acyl-sn-glycerol-3-phosphate acyltransferase beta (Agpat2, Q8K3K7); Glycerol-3-phosphate dehydrogenase [NAD(+)], cytoplasmic (Gpd1, P13707)

Metabolites
Coenzyme A; DG(18:3(9Z,12Z,15Z)/20:1(11Z)/0:0); Dihydroxyacetone phosphate; Docosahexaenoyl-CoA; Glycerol 3-phosphate; Gondoyl-CoA; Hydrogen Ion; LPA(18:3(9Z,12Z,15Z)/0:0); NAD; NADH; PA(18:3(9Z,12Z,15Z)/20:1(11Z)); Phosphate; TG(18:3(9Z,12Z,15Z)/20:1(11Z)/22:6(4Z,7Z,10Z,13Z,16Z,19Z)); Water; alpha-Linolenoyl-CoA

Pathway: De Novo Triacylglycerol Biosynthesis TG(18:3(9Z,12Z,15Z)/20:1(11Z)/22:6(4Z,7Z,10Z,13Z,16Z,19Z)) (SMP0067140, PW068150)